DNA replication - Streptococcus salivarius JIM8777
KEGG pathway stj03030
Organism: Streptococcus salivarius JIM8777 (Prokaryotes > Bacteria > Bacilli > Streptococcus)
Projected from a reference pathway through KEGG orthologs, so not all of it need apply to this organism.
Only part of this genome's gene assignments is listed here.
Class: Genetic Information Processing > Replication and repair

Genes
- SALIVA_1610: DNA ligase (Polydeoxyribonucleotide synthase [NAD+]) [K01972; EC 6.5.1.2]
- dnaC (SALIVA_2057): replicative DNA helicase [K02314; EC 5.6.2.3]
- dnaG (SALIVA_1543): DNA primase [K02316; EC 2.7.7.101]
- polA (SALIVA_1831): DNA polymerase I [K02335; EC 2.7.7.7]
- dnaE (SALIVA_0890): DNA polymerase III subunit alpha [K02337; EC 2.7.7.7]
- dnaN (SALIVA_0002): beta subunit of DNA polymerase III [K02338; EC 2.7.7.7]
- holA (SALIVA_0773): DNA polymerase III delta subunit [K02340; EC 2.7.7.7]
- holB (SALIVA_0476): DNA polymerase III subunit delta [K02341; EC 2.7.7.7]
- dnaQ (SALIVA_1662): DNA polymerase III, epsilon chain [K02342; EC 2.7.7.7]
- dnaX (SALIVA_0963): DNA polymerase III subunit gamma/tau [K02343; EC 2.7.7.7]
- ssbC (SALIVA_0925): single-stranded DNA-binding protein [K03111]
- SALIVA_1823: single-stranded DNA-binding protein [K03111]
- ssbA (SALIVA_1914): single-stranded DNA-binding protein [K03111]
- SALIVA_1185: ribonuclease HII (RNase HII) [K03470; EC 3.1.26.4]
- rnhC (SALIVA_1835): ribonuclease HIII (RNase HIII) [K03471; EC 3.1.26.4]
- polC (SALIVA_0086): DNA polymerase III polC-type (PolIII) [K03763; EC 2.7.7.7]
